SRR9206388.asm1 (Gibbons-Lab/2021_microbiome_course_data): Nucleotides
Organism: an organism or community that the file does not name
6 reactions and 6 genes.
The model file names no subsystems; reactions are grouped by the subsystem or pathway that their identifiers have in BiGG, VMH, KEGG or MetaCyc, so a group may be only a fragment of its pathway.

- DAMP + DATP <-> 2 DADP in the cytosol. Adenylate kinase (d form), encoded by k141_164_79.
- H2O + 3'-Phosphoadenylyl sulfate -> Adenosine 5'-phosphosulfate + Phosphate in the cytosol. 3'-Phospho-5'-adenylyl sulfate 3'-phosphohydrolase (EC 3.1.3.7), encoded by k141_209_33.
- CMP + CTP <-> 2 CDP in the cytosol. Adenylate kinase, encoded by k141_164_79.
- CTP + DCMP <-> CDP + DCDP in the cytosol. Adenylate kinase, encoded by k141_164_79.
- DUDP + H2O -> DUMP + H+ + Phosphate in the cytosol. Nucleoside-diphosphatase (dUDP) (EC 3.6.1.23), encoded by k141_390_176.
- ATP + H+ + Sulfate -> Adenosine 5'-phosphosulfate + Diphosphate in the cytosol. Sulfate adenylyltransferase (EC 2.7.7.4), encoded by k141_209_35 or (k141_209_36 and k141_209_37).

Genes: k141_164_79, k141_209_33, k141_390_176, k141_209_35, k141_209_36, k141_209_37